AGORA2 Escherichia coli DEC3D: genome-scale metabolic model of Escherichia coli DEC3D (version 2.01)
AGORA2 reconstructs the metabolism of human-associated microbes: drafts from KBase/ModelSEED refined with the DEMETER pipeline (Heinken et al. 2023, PMID 36658342).

The model has 3571 reactions, 3128 metabolites and 1369 genes. Metabolites by compartment: cytosol 2018, extracellular space 555, periplasm 555.

Subsystems (reactions, genes):
- Transport, periplasmatic: 1141, 0
- Exchange/demand reaction: 575, 116
- Glycerophospholipid metabolism: 205, 74
- Drug metabolism: 184, 4
- Fatty acid synthesis: 132, 13
- Nucleotide interconversion: 85, 71
- Arginine and proline metabolism: 45, 73
- Cell wall biosynthesis: 39, 37
- Reactions with no subsystem: 39, 21
- Glycolysis/gluconeogenesis: 38, 64
- Pyruvate metabolism: 35, 68
- Xenobiotics metabolism: 35, 39
- Valine, leucine, and isoleucine metabolism: 33, 38
- Fructose and mannose metabolism: 33, 56
- Phenylalanine metabolism: 32, 34
- Methionine and cysteine metabolism: 30, 42
- Lipopolysaccharide biosynthesis: 30, 32
- Folate metabolism: 29, 32
- Ubiquinone and other terpenoid-quinone biosynthesis: 28, 18
- Pentose and glucuronate interconversions: 27, 44
- Pentose phosphate pathway: 26, 33
- Citric acid cycle: 24, 36
- Flavonoid, isoflavonoid, and polyphenol metabolism: 24, 21
- Pyrimidine synthesis: 23, 22
- Starch and sucrose metabolism: 23, 27
- Lysine metabolism: 21, 23
- Fatty acid oxidation: 21, 23
- Vitamin B12 metabolism: 21, 16
- Glycine, serine, alanine, and threonine metabolism: 21, 32
- NAD metabolism: 20, 26
- Terpenoid backbone biosynthesis: 20, 17
- Biotin metabolism: 19, 13
- Propanoate metabolism: 18, 33
- Tryptophan metabolism: 18, 27
- Peptide metabolism: 18, 11
- Aminosugar metabolism: 17, 29
- Pyrimidine catabolism: 16, 18
- Glyoxylate and dicarboxylate metabolism: 16, 36
- Purine catabolism: 16, 21
- Miscellaneous: 16, 31
- Histidine metabolism: 16, 19
- Vitamin B6 metabolism: 15, 20
- Vitamin B2 metabolism: 15, 19
- Galactose metabolism: 15, 19
- Thiamine metabolism: 14, 19
- Alanine and aspartate metabolism: 14, 20
- CoA synthesis: 13, 13
- Purine synthesis: 13, 13
- Sphingolipid metabolism: 13, 8
- Glutathione metabolism: 12, 23
- Glutamate metabolism: 12, 20
- Sulfur metabolism: 11, 20
- Inositol phosphate metabolism: 11, 10
- Tyrosine metabolism: 9, 15
- Urea cycle: 9, 20
- Heme synthesis: 9, 11
- Ascorbate and aldarate metabolism: 8, 12
- Butanoate metabolism: 8, 7
- Beta-alanine metabolism: 8, 17
- N-glycan degradation: 8, 9
- Nitrogen metabolism: 7, 6
- Bile acid metabolism: 6, 2
- Plant polysaccharide degradation: 6, 5
- Nucleotide sugar metabolism: 6, 11
- Others: 6, 8
- Methane metabolism: 5, 6
- Cholesterol metabolism: 5, 7
- O-glycan degradation: 5, 3
- Naphthalene degradation: 5, 3
- Unassigned: 5, 9
- Aminobenzoate degradation: 4, 7
- Nucleotide salvage pathway: 4, 6
- Phenylpropanoid biosynthesis: 4, 2
- Squalene and cholesterol synthesis: 4, 6
- Geraniol degradation: 4, 8
- Vitamin A metabolism: 4, 9
- Fluorobenzoate degradation: 3, 1
- Benzoate degradation: 3, 2
- Tetrahydrobiopterin metabolism: 3, 2
- Primary amine metabolism: 3, 4
- Fatty acid biosynthesis: 3, 2
- Taurine and hypotaurine metabolism: 3, 7
- ROS detoxification: 3, 13
- Polycyclic aromatic hydrocarbon degradation: 2, 1
- Zeatin biosynthesis: 2, 2
- Toluene degradation: 2, 3
- Atrazine degradation: 2, 2
- Oxidative phosphorylation: 2, 3
- Steroid metabolism: 2, 4
- Biosynthesis of siderophore group nonribosomal peptides: 2, 3
- Polyketide sugar unit biosynthesis: 2, 2
- Diterpenoid biosynthesis: 2, 1
- tRNA Charging: 2, 3
- Bile acid synthesis: 2, 7
- Histone phosphorylation: 2, 5
- Limonene and pinene degradation: 2, 2
- CoA catabolism: 2, 3
- Isoquinoline alkaloid biosynthesis: 2, 3
- Selenoamino acid metabolism: 2, 4
- Carbon fixation pathways in prokaryotes: 1, 4
- Glycine, serine and threonine metabolism: 1, 1
- Transport, extracellular: 1, 0
- C5-branched dibasic acid metabolism: 1, 2
- Nicotine degradation: 1, 1
- Heparan sulfate degradation: 1, 2
- Glycosphingolipid metabolism: 1, 2
- Arachidonic acid metabolism: 1, 2
- D-Arginine and D-ornithine metabolism: 1, 2
- Cyanoamino acid metabolism: 1, 2
- Lipoate metabolism: 1, 1
- Carbon fixation in photosynthetic organisms: 1, 1